One subsystem of Lactobacillus delbrueckii subsp. delbrueckii DSM 20074 = JCM 1012 (Tjmoutinho/Lactobacillus), a genome-scale metabolic model of Lactobacillus delbrueckii subsp. delbrueckii DSM 20074 = JCM 1012: 3 reactions and 3 genes.
The model file names no subsystems; reactions are grouped by the subsystem or pathway that their identifiers have in BiGG, VMH, KEGG or MetaCyc, so a group may be only a fragment of its pathway.

1. 4-hydroxy-5-phenyltetrahydro-1,3-oxazin-2-one:NAD+ oxidoreductase, EC 1.1.1.1
   NAD + 4-Hydroxy-5-phenyltetrahydro-1,3-oxazin-2-one <-> NADH + H+ + 5-Phenyl-1,3-oxazinane-2,4-dione  (cytosol)
   Genes: 1423823_._4_._peg_._1127 or 1423823_._4_._peg_._422 or 1423823_._4_._peg_._522

2. alcophosphamide:NAD+ oxidoreductase, EC 1.1.1.1
   NADH + H+ + Aldophosphamide <-> NAD + Alcophosphamide  (cytosol)
   Genes: 1423823_._4_._peg_._1127 or 1423823_._4_._peg_._422 or 1423823_._4_._peg_._522

3. 2-phenyl-1,3-propanediol monocarbamate:NAD+ oxidoreductase, EC 1.1.1.1
   NAD + 2-Phenyl-1,3-propanediol monocarbamate <-> NADH + H+ + 3-Carbamoyl-2-phenylpropionaldehyde  (cytosol)
   Genes: 1423823_._4_._peg_._1127 or 1423823_._4_._peg_._422 or 1423823_._4_._peg_._522

Subsystem: Drug metabolism - cytochrome P450